AraGEM2010_copy (LucianaMartins26/DielModels): Fructose and mannose metabolism
Organism: Arabidopsis thaliana
34 reactions and 59 genes.
The model file names no subsystems; reactions are grouped by the subsystem or pathway that their identifiers have in BiGG, VMH, KEGG or MetaCyc, so a group may be only a fragment of its pathway.

1. L-iditol 2-dehydrogenase (sorbitol dehydrogenase), putative (R00875_c_Day)
   D-Sorbitol + NAD+ <-> D-Fructose + H+_c + NADH  (c_Day)

2. pfkB-type carbohydrate kinase family protein (R00867_c_Day)
   ATP_c + D-Fructose -> ADP_c + beta-D-Fructose 6-phosphate  (c_Day)
   Genes: AT1G06030 or HXK3 [AT1G47840] or AT1G66430 or HXK2 [AT2G19860] or AT2G31390 or AT3G59480 or AT4G10260 or HXK1 [AT4G29130] or HKL3 [AT4G37840] or AT5G51830

3. phosphomannose isomerase, putative (DIN9) (R01819_c_Day)
   D-Mannose 6-phosphate <-> beta-D-Fructose 6-phosphate  (c_Day)
   Genes: DIN9 [AT1G67070] or MEE31 [AT3G02570]

4. F2KP (FRUCTOSE-2,6-BISPHOSPHATASE), fructose-2,6-bisphosphate 2-phosphatase (R02732_c_Day)
   ATP_c + beta-D-Fructose 6-phosphate -> ADP_c + beta-D-Fructose 2,6-bisphosphate  (c_Day)
   Genes: F2KP [AT1G07110]

5. F2KP (FRUCTOSE-2,6-BISPHOSPHATASE), fructose-2,6-bisphosphate 2-phosphatase (R02731_c_Day)
   H2O_c + beta-D-Fructose 2,6-bisphosphate -> Orthophosphate_c + beta-D-Fructose 6-phosphate  (c_Day)
   Genes: F2KP [AT1G07110]

6. GDP-mannose pyrophosphorylase (GMP1) (R00883_c_Day)
   D-Mannose 1-phosphate + GDP <-> GDP-mannose + Orthophosphate_c  (c_Day)
   Genes: CYT1 [AT2G39770] or AT3G55590

7. xyloglucan fucosyltransferase, putative (FUT7) (R00887N_c_Day)
   GDP-mannose -> GDP + Mannan  (c_Day)
   Genes: CALS1 [AT1G05570] or AT1G11880 or AT1G14070 or FUT6 [AT1G14080] or EBS3 [AT1G16900] or EBS1 [AT1G71220] or FUT13 [AT1G71990] or AT1G78800 or FUT2 [AT2G03210] or CALS5 [AT2G13680] or FUT10 [AT2G15350] or FUT5 [AT2G15370] or LEW3 [AT2G40190] or AT2G44660 or GAUT9 [AT3G02350] or QUA1 [AT3G25140] or SQD2 [AT5G01220] or ALG10 [AT5G02410] or AT5G14850 or PNT1 [AT5G22130] or AT5G38460

8. GDP-D-mannose-4,6-dehydratase (MUR1) (R00888_c_Day)
   GDP-mannose -> GDP-4-dehydro-6-deoxy-D-mannose + H2O_c  (c_Day)
   Genes: MUR1 [AT3G51160] or GMD1 [AT5G66280]

9. GDP-4-keto-6-deoxy-D-mannose-3,5-epimerase-4-reductase, putative (R05692_c_Day)
   GDP-4-dehydro-6-deoxy-D-mannose + H+_c + NADPH -> GDP-L-fucose + NADP+  (c_Day)
   Genes: GER2 [AT1G17890] or GER1 [AT1G73250]

10. basic endochitinase (R01206_c_Day)
   H2O_c -> N-Acetyl-D-glucosamine  (c_Day)
   Genes: HCHIB [AT3G12500] or EP3 [AT3G54420] or CHIA [AT5G24090]

11. xyloglucan fucosyltransferase, putative (FUT7) (R00890_c_Day)
   GDP-mannose -> GDP  (c_Day)
   Genes: CALS1 [AT1G05570] or AT1G11880 or AT1G14070 or FUT6 [AT1G14080] or EBS3 [AT1G16900] or EBS1 [AT1G71220] or FUT13 [AT1G71990] or AT1G78800 or FUT2 [AT2G03210] or CALS5 [AT2G13680] or FUT10 [AT2G15350] or FUT5 [AT2G15370] or LEW3 [AT2G40190] or AT2G44660 or GAUT9 [AT3G02350] or QUA1 [AT3G25140] or SQD2 [AT5G01220] or ALG10 [AT5G02410] or AT5G14850 or PNT1 [AT5G22130] or AT5G38460

12. xylose isomerase family protein (R00878_c_Day)
   alpha-D-Glucose_c <-> D-Fructose  (c_Day)
   Genes: AT5G57655

13. SQP2 (Squalene monooxygenase 2); oxidoreductase (R07779_c_Day)
   3,5-Dibromo-4-hydroxybenzonitrile + 2 H+_c + 2 NADPH + Oxygen_c -> 2,6-Dibromohydroquinone + H2O_c + Hydrogen cyanide + 2 NADP+  (c_Day)
   Genes: SQP2 [AT5G24140]

14. hexokinase, putative (R01326_c_Day)
   ATP_c + D-Mannose -> ADP_c + D-Mannose 6-phosphate  (c_Day)

15. eukaryotic phosphomannomutase family protein (R01818_c_Day)
   D-Mannose 6-phosphate <-> D-Mannose 1-phosphate  (c_Day)
   Genes: PMM [AT2G45790]

16. glycosyl hydrolase family 1 protein / beta-glucosidase, putative (BG1) (R01966_c_Day)
   D-Glucosamine -> H2O_c  (c_Day)
   Genes: ISA1 [AT2G39930] or BGLU27 [AT3G60120] or ISA3 [AT4G09020] or BGLU31 [AT5G24540] or BGLU32 [AT5G24550]

17. fructose-bisphosphate aldolase, putative (R02568_c_Day)
   D-Fructose 1-phosphate <-> D-Glyceraldehyde + Glycerone phosphate_c  (c_Day)
   Genes: PDE345 [AT2G01140] or FBA1 [AT2G21330] or FBA6 [AT2G36460] or FBA8 [AT3G52930] or FBA7 [AT4G26520] or FBA5 [AT4G26530] or FBA2 [AT4G38970] or FBA4 [AT5G03690]

18. L-iditol 2-dehydrogenase (sorbitol dehydrogenase), putative (R00875_c_Night)
   D-Sorbitol + NAD+ <-> D-Fructose + H+_c + NADH  (c_Night)

19. pfkB-type carbohydrate kinase family protein (R00867_c_Night)
   ATP_c + D-Fructose -> ADP_c + beta-D-Fructose 6-phosphate  (c_Night)
   Genes: AT1G06030 or HXK3 [AT1G47840] or AT1G66430 or HXK2 [AT2G19860] or AT2G31390 or AT3G59480 or AT4G10260 or HXK1 [AT4G29130] or HKL3 [AT4G37840] or AT5G51830

20. phosphomannose isomerase, putative (DIN9) (R01819_c_Night)
   D-Mannose 6-phosphate <-> beta-D-Fructose 6-phosphate  (c_Night)
   Genes: DIN9 [AT1G67070] or MEE31 [AT3G02570]

21. F2KP (FRUCTOSE-2,6-BISPHOSPHATASE), fructose-2,6-bisphosphate 2-phosphatase (R02732_c_Night)
   ATP_c + beta-D-Fructose 6-phosphate -> ADP_c + beta-D-Fructose 2,6-bisphosphate  (c_Night)
   Genes: F2KP [AT1G07110]

22. F2KP (FRUCTOSE-2,6-BISPHOSPHATASE), fructose-2,6-bisphosphate 2-phosphatase (R02731_c_Night)
   H2O_c + beta-D-Fructose 2,6-bisphosphate -> Orthophosphate_c + beta-D-Fructose 6-phosphate  (c_Night)
   Genes: F2KP [AT1G07110]

23. GDP-mannose pyrophosphorylase (GMP1) (R00883_c_Night)
   D-Mannose 1-phosphate + GDP <-> GDP-mannose + Orthophosphate_c  (c_Night)
   Genes: CYT1 [AT2G39770] or AT3G55590

24. xyloglucan fucosyltransferase, putative (FUT7) (R00887N_c_Night)
   GDP-mannose -> GDP + Mannan  (c_Night)
   Genes: CALS1 [AT1G05570] or AT1G11880 or AT1G14070 or FUT6 [AT1G14080] or EBS3 [AT1G16900] or EBS1 [AT1G71220] or FUT13 [AT1G71990] or AT1G78800 or FUT2 [AT2G03210] or CALS5 [AT2G13680] or FUT10 [AT2G15350] or FUT5 [AT2G15370] or LEW3 [AT2G40190] or AT2G44660 or GAUT9 [AT3G02350] or QUA1 [AT3G25140] or SQD2 [AT5G01220] or ALG10 [AT5G02410] or AT5G14850 or PNT1 [AT5G22130] or AT5G38460

25. GDP-D-mannose-4,6-dehydratase (MUR1) (R00888_c_Night)
   GDP-mannose -> GDP-4-dehydro-6-deoxy-D-mannose + H2O_c  (c_Night)
   Genes: MUR1 [AT3G51160] or GMD1 [AT5G66280]

26. GDP-4-keto-6-deoxy-D-mannose-3,5-epimerase-4-reductase, putative (R05692_c_Night)
   GDP-4-dehydro-6-deoxy-D-mannose + H+_c + NADPH -> GDP-L-fucose + NADP+  (c_Night)
   Genes: GER2 [AT1G17890] or GER1 [AT1G73250]

27. basic endochitinase (R01206_c_Night)
   H2O_c -> N-Acetyl-D-glucosamine  (c_Night)
   Genes: HCHIB [AT3G12500] or EP3 [AT3G54420] or CHIA [AT5G24090]

28. xyloglucan fucosyltransferase, putative (FUT7) (R00890_c_Night)
   GDP-mannose -> GDP  (c_Night)
   Genes: CALS1 [AT1G05570] or AT1G11880 or AT1G14070 or FUT6 [AT1G14080] or EBS3 [AT1G16900] or EBS1 [AT1G71220] or FUT13 [AT1G71990] or AT1G78800 or FUT2 [AT2G03210] or CALS5 [AT2G13680] or FUT10 [AT2G15350] or FUT5 [AT2G15370] or LEW3 [AT2G40190] or AT2G44660 or GAUT9 [AT3G02350] or QUA1 [AT3G25140] or SQD2 [AT5G01220] or ALG10 [AT5G02410] or AT5G14850 or PNT1 [AT5G22130] or AT5G38460

29. xylose isomerase family protein (R00878_c_Night)
   alpha-D-Glucose_c <-> D-Fructose  (c_Night)
   Genes: AT5G57655

30. SQP2 (Squalene monooxygenase 2); oxidoreductase (R07779_c_Night)
   3,5-Dibromo-4-hydroxybenzonitrile + 2 H+_c + 2 NADPH + Oxygen_c -> 2,6-Dibromohydroquinone + H2O_c + Hydrogen cyanide + 2 NADP+  (c_Night)
   Genes: SQP2 [AT5G24140]

31. hexokinase, putative (R01326_c_Night)
   ATP_c + D-Mannose -> ADP_c + D-Mannose 6-phosphate  (c_Night)

32. eukaryotic phosphomannomutase family protein (R01818_c_Night)
   D-Mannose 6-phosphate <-> D-Mannose 1-phosphate  (c_Night)
   Genes: PMM [AT2G45790]

33. glycosyl hydrolase family 1 protein / beta-glucosidase, putative (BG1) (R01966_c_Night)
   D-Glucosamine -> H2O_c  (c_Night)
   Genes: ISA1 [AT2G39930] or BGLU27 [AT3G60120] or ISA3 [AT4G09020] or BGLU31 [AT5G24540] or BGLU32 [AT5G24550]

34. fructose-bisphosphate aldolase, putative (R02568_c_Night)
   D-Fructose 1-phosphate <-> D-Glyceraldehyde + Glycerone phosphate_c  (c_Night)
   Genes: PDE345 [AT2G01140] or FBA1 [AT2G21330] or FBA6 [AT2G36460] or FBA8 [AT3G52930] or FBA7 [AT4G26520] or FBA5 [AT4G26530] or FBA2 [AT4G38970] or FBA4 [AT5G03690]